GCF_001718695.1 (allons42/eBiota): Cofactor and Prosthetic Group Biosynthesis
Organism: an organism or community that the file does not name
146 reactions and 146 genes.
The model file names no subsystems; reactions are grouped by the subsystem or pathway that their identifiers have in BiGG, VMH, KEGG or MetaCyc, so a group may be only a fragment of its pathway.

reaction | equation | compartment | EC | gene rule | PMID
4-amino-4-deoxychorismate synthase | Chorismate + L-Glutamine => 4-amino-4-deoxychorismate + L-Glutamate | cytosol | 2.6.1.85 | WP_060232614.1 or WP_069239021.1 | -
4-aminobenzoate synthase | 4-amino-4-deoxychorismate => 4-Aminobenzoate + H+ + Pyruvate | cytosol | 4.1.3.38 | WP_060234959.1 or WP_069239021.1 | -
Dihydropteroate synthase | 4-Aminobenzoate + 6-hydroxymethyl-dihydropterin pyrophosphate => Dihydropteroate + Diphosphate | cytosol | 2.5.1.15 | WP_069239408.1 | -
Dihydrofolate synthase | ATP + Dihydropteroate + L-Glutamate => ADP + 7,8-Dihydrofolate + H+ + Phosphate | cytosol | 6.3.2.17 | WP_010089192.1 | -
Dihydrofolate reductase | 7,8-Dihydrofolate + H+ + NADPH <=> NADP+ + 5,6,7,8-Tetrahydrofolate | cytosol | 1.5.1.3 | WP_060232964.1 or WP_069238949.1 | -
1-deoxy-D-xylulose 5-phosphate synthase | Glyceraldehyde 3-phosphate + H+ + Pyruvate => CO2 + 1-deoxy-D-xylulose 5-phosphate | cytosol | 2.2.1.7 | WP_069240035.1 | -
1-deoxy-D-xylulose reductoisomerase | 1-deoxy-D-xylulose 5-phosphate + H+ + NADPH => 2-C-methyl-D-erythritol 4-phosphate + NADP+ | cytosol | 1.1.1.267 | WP_060235027.1 | -
2-C-methyl-D-erythritol 4-phosphate cytidylyltransferase | 2-C-methyl-D-erythritol 4-phosphate + CTP + H+ => 4-(cytidine 5'-diphospho)-2-C-methyl-D-erythritol + Diphosphate | cytosol | 2.7.7.60 | WP_060234992.1 | -
4-(cytidine 5'-diphospho)-2-C-methyl-D-erythritol kinase | 4-(cytidine 5'-diphospho)-2-C-methyl-D-erythritol + ATP => 2-phospho-4-(cytidine 5'-diphospho)-2-C-methyl-D-erythritol + ADP + H+ | cytosol | 2.7.1.148 | WP_060235993.1 | -
2-C-methyl-D-erythritol 2,4-cyclodiphosphate synthase | 2-phospho-4-(cytidine 5'-diphospho)-2-C-methyl-D-erythritol => 2-C-methyl-D-erythritol 2,4-cyclodiphosphate + CMP | cytosol | 4.6.1.12 | WP_060234991.1 | -
2C-methyl-D-erythritol 2,4 cyclodiphosphate dehydratase | 2-C-methyl-D-erythritol 2,4-cyclodiphosphate + NADH => 1-hydroxy-2-methyl-2-(E)-butenyl 4-diphosphate + H2O + NAD+ | cytosol | - | WP_060234703.1 or WP_069239386.1 | -
1-hydroxy-2-methyl-2-(E)-butenyl 4-diphosphate reductase (dmpp) | H+ + 1-hydroxy-2-methyl-2-(E)-butenyl 4-diphosphate + NADH => Dimethylallyl diphosphate + H2O + NAD+ | cytosol | 1.17.1.2 | WP_010090946.1 or WP_010091744.1 | -
Dimethylallyltranstransferase | Dimethylallyl diphosphate + Isopentenyl diphosphate => Geranyl diphosphate + Diphosphate | cytosol | 2.5.1.1 | WP_060233859.1 | -
Geranyltranstransferase | Geranyl diphosphate + Isopentenyl diphosphate => Farnesyl diphosphate + Diphosphate | cytosol | 2.5.1.10 | WP_060233859.1 or WP_060235050.1 | -
Heme O synthase | Farnesyl diphosphate + H2O + Protoheme => Heme O + Diphosphate | cytosol | 2.5.1.- | WP_010090611.1 | -
Octaprenyl pyrophosphate synthase | Farnesyl diphosphate + 5 Isopentenyl diphosphate => All-trans-Octaprenyl diphosphate + 5 Diphosphate | cytosol | 2.5.1.90 | WP_010091260.1 | -
1,4-dihydroxy-2-naphthoate octaprenyltransferase | 1,4-Dihydroxy-2-naphthoate + All-trans-Octaprenyl diphosphate => 2-Demethylmenaquinone 8 + CO2 + H+ + Diphosphate | cytosol | - | - | -
S-adenosylmethione:2-demethylmenaquinone methyltransferase | 2-Demethylmenaquinone 8 + S-Adenosyl-L-methionine => S-Adenosyl-L-homocysteine + H+ + Menaquinone 8 | cytosol | - | WP_010090706.1 or WP_059483460.1 | -
Hydroxybenzoate octaprenyltransferase | 4-Hydroxybenzoate + All-trans-Octaprenyl diphosphate => 3-Octaprenyl-4-hydroxybenzoate + Diphosphate | cytosol | 2.5.1.39 | WP_010091422.1 | -
Octaprenyl-hydroxybenzoate decarboxylase | 3-Octaprenyl-4-hydroxybenzoate + H+ => 2-Octaprenylphenol + CO2 | cytosol | 4.1.1.98 | WP_060232652.1 or WP_069238982.1 or (WP_060232652.1 and WP_069238982.1) | -
2-Octaprenylphenol hydroxylase | 2-Octaprenylphenol + 0.5 O2 => 2-Octaprenyl-6-hydroxyphenol | cytosol | - | WP_010090709.1 | -
Undecaprenyl diphosphate synthase | Farnesyl diphosphate + 8 Isopentenyl diphosphate => 8 Diphosphate + Undecaprenyl diphosphate | cytosol | 2.5.1, 2.5.1.31, 2.5.1. | WP_010092065.1 | -
1-hydroxy-2-methyl-2-(E)-butenyl 4-diphosphate reductase (ipdp) | H+ + 1-hydroxy-2-methyl-2-(E)-butenyl 4-diphosphate + NADH => H2O + Isopentenyl diphosphate + NAD+ | cytosol | 1.17.1.2 | WP_010090946.1 or WP_010091744.1 | -
Pyridoxine 5'-phosphate synthase | 1-deoxy-D-xylulose 5-phosphate + NAD+ + O-Phospho-4-hydroxy-L-threonine => CO2 + H+ + 2 H2O + NADH + Pyridoxine 5'-phosphate + Phosphate | cytosol | - | WP_060236804.1 and WP_069238938.1 | -
Pyridoxine 5'-phosphate oxidase | O2 + Pyridoxine 5'-phosphate => Hydrogen peroxide + Pyridoxal 5'-phosphate | cytosol | 1.4.3.5 | WP_059478793.1 | -
D-alanine transaminase | D-Alanine + Pyridoxal 5'-phosphate => Pyridoxamine 5'-phosphate + Pyruvate | cytosol | - | WP_060237066.1 or WP_069239895.1 or (WP_060237066.1 and WP_069239895.1) | -
Pyridoxamine 5'-phosphate oxidase | H2O + O2 + Pyridoxamine 5'-phosphate => Hydrogen peroxide + Ammonium + Pyridoxal 5'-phosphate | cytosol | 1.4.3.5 | WP_059478793.1 | -
Alanine transaminase | L-Alanine + Pyridoxal 5'-phosphate => Pyridoxamine 5'-phosphate + Pyruvate | cytosol | - | WP_060237066.1 or WP_069239895.1 or (WP_060237066.1 and WP_069239895.1) | -
Pyridoxal 5-phosphate phosphatase | H2O + Pyridoxal 5'-phosphate => Phosphate + Pyridoxal | cytosol | 3.1.3.74 | WP_010091876.1 or WP_069239126.1 | -
Pyridoxal kinase | ATP + Pyridoxal => ADP + H+ + Pyridoxal 5'-phosphate | cytosol | 2.7.1.35 | WP_010091876.1 | -
Pyridoxine 5-phosphate phosphatase | H2O + Pyridoxine 5'-phosphate => Phosphate + Pyridoxine | cytosol | 3.1.3.74 | WP_010091876.1 | -
Pyridoxine kinase | ATP + Pyridoxine => ADP + H+ + Pyridoxine 5'-phosphate | cytosol | 2.7.1.35 | WP_010091876.1 | -
Thiazole phosphate synthesis | ATP + L-Cysteine + 1-deoxy-D-xylulose 5-phosphate + L-Tyrosine => 4-Methyl-5-(2-phosphoethyl)-thiazole + L-Alanine + AMP + CO2 + H+ + H2O + Diphosphate + 4-Hydroxy-benzyl alcohol | cytosol | - | WP_010091502.1 or WP_010091951.1 or WP_060234203.1 or (WP_010090587.1 and WP_010091951.1) or (WP_010090587.1 and WP_014725703.1) | -
Thiamine-phosphate diphosphorylase | 2-Methyl-4-amino-5-hydroxymethylpyrimidine diphosphate + 4-Methyl-5-(2-phosphoethyl)-thiazole + H+ => Diphosphate + Thiamin monophosphate | cytosol | 2.5.1.3 | WP_080484276.1 | -
Thiamine-phosphate kinase | ATP + Thiamin monophosphate => ADP + Thiamine diphosphate | cytosol | 2.7.4.16 | WP_011880181.1 | -
Thiamin pyrophosphatase | H2O + Thiamine diphosphate => H+ + Phosphate + Thiamin monophosphate | cytosol | 3.6.1.15 | WP_060236223.1 | -
Thiazole phosphate synthesis | ATP + Dehydroglycine + 1-deoxy-D-xylulose 5-phosphate + H+ + IscS with bound sulfur + NADPH => 4-Methyl-5-(2-phosphoethyl)-thiazole + AMP + CO2 + 2 H2O + IscS sulfur acceptor protein + NADP+ + Diphosphate | cytosol | - | WP_010091951.1 or (WP_010090587.1 and WP_010091951.1) or (WP_010090587.1 and WP_059475425.1 and WP_060233828.1) | -
ISC Cysteine desulfuration | L-Cysteine + IscS sulfur acceptor protein => L-Alanine + IscS with bound sulfur | cytosol | - | WP_010091951.1 or WP_059475425.1 | -
ISC [2Fe-2S] regeneration | [2Fe-1S] desulfurated iron-sulfur cluster + IscS with bound sulfur + IscU scaffold protein => 4 H+ + IscS sulfur acceptor protein + IscU with bound [2Fe-2S] cluster | cytosol | - | WP_059475425.1 or (WP_010091951.1 and WP_011880123.1) | -
ISC [2Fe-2S] Synthesis II | FADH2 + 2 Fe2+ + 2 IscS with bound sulfur + IscU with bound [2Fe-2S] cluster => FAD + 6 H+ + 2 IscS sulfur acceptor protein + IscU with two bound [2Fe-2S] clusters | cytosol | - | WP_059475425.1 or (WP_010091951.1 and WP_011880123.1 and WP_069239100.1) | -
ISC [4Fe-4S] Reduction | FADH2 + 2 H+ + IscU with two bound [2Fe-2S] clusters => FAD + IscU with bound [4Fe-4S] cluster | cytosol | - | WP_011880123.1 or WP_059475425.1 | -
ISC [4Fe-4S] Transfer | 4 H+ + IscU with bound [4Fe-4S] cluster => [4Fe-4S] iron-sulfur cluster + IscU scaffold protein | cytosol | - | WP_059475425.1 or (WP_010091953.1 and WP_011880123.1) | -
Lipoate synthase | [4Fe-4S] iron-sulfur cluster + 2 S-Adenosyl-L-methionine + H+ + NAD+ + Octanoate (protein bound) => [2Fe-2S] iron-sulfur cluster + 2 5'-Deoxyadenosine + 2 Fe2+ + Lipoate (protein bound) + 2 L-Methionine + NADH | cytosol | - | WP_060235913.1 | -
Biotin synthase | [2Fe-2S] iron-sulfur cluster + S-Adenosyl-L-methionine + Dethiobiotin => [2Fe-1S] desulfurated iron-sulfur cluster + Biotin + 5'-Deoxyadenosine + H+ + L-Methionine | cytosol | - | WP_060235846.1 | -
Biotin synthase | Dethiobiotin + 2 Sulfur <=> Biotin + Hydrogen sulfide | cytosol | 2.8.1.6 | - | -
5'-deoxyadenosine nuclosidase | 5'-Deoxyadenosine + H2O => 5'-deoxyribose + Adenine | cytosol | - | WP_088580097.1 | -
Ferrochelatase | Fe2+ + Protoporphyrin => 2 H+ + Protoheme | cytosol | 4.99.1.1 | WP_069239023.1 | -
Sirohydrochlorin ferrochelatase | Fe2+ + Sirohydrochlorin => 3 H+ + Siroheme | cytosol | 4.99.1.4 | WP_059612799.1 | -
ISC [2Fe-2S] Transfer | 4 H+ + IscU with bound [2Fe-2S] cluster => [2Fe-2S] iron-sulfur cluster + IscU scaffold protein | cytosol | - | WP_059475425.1 or (WP_010091953.1 and WP_011880123.1) | -
MoaD sulfuration (nadh, assumed) | IscS with bound sulfur + MoaD Protein with bound AMP + NADH => AMP + IscS sulfur acceptor protein + MoaD Protein with thiocarboxylate + NAD+ | cytosol | - | WP_059475425.1 or (WP_010091951.1 and WP_060234937.1) | -
Molybdopterin synthase | Cyclic pyranopterin monophosphate + Cu2+ + 2 MoaD Protein with thiocarboxylate => 5 H+ + 2 MoaD Protein with carboxylate + Molybdopterin | cytosol | - | WP_060234937.1 and WP_069238702.1 | -
Molybdopterin synthase sulfurylase | ATP + H+ + MoaD Protein with carboxylate => MoaD Protein with bound AMP + Diphosphate | cytosol | - | WP_010090587.1 or WP_060237843.1 | -
Molybdopterin adenylyltransferase | ATP + H+ + Molybdopterin => Adenylated molybdopterin + Diphosphate | cytosol | 2.7.7.75 | WP_080434911.1 | -
Bis-molybdenum cofactor synthase | Molybdenum cofactor + Adenylated molybdopterin => AMP + Bis-molybdenum cofactor + Cu2+ | cytosol | - | WP_060234553.1 | -
Bis-molybdopterin guanine dinucleotide synthase (single GDP) | Bis-molybdenum cofactor + GTP + H+ => Bis-molybdopterin mono-guanine dinucleotide + Diphosphate | cytosol | - | WP_060234552.1 | -
Bis-molybdopterin guanine dinucleotide synthase | Bis-molybdopterin mono-guanine dinucleotide + GTP + H+ => Bis-molybdopterin guanine dinucleotide + Diphosphate | cytosol | - | WP_060234552.1 | -
Molybdenum cofactor synthase | 2 H+ + Molybdate + Adenylated molybdopterin => AMP + Cu2+ + H2O + Molybdenum cofactor | cytosol | - | WP_060234553.1 | -
Gamma-glutamylcysteine synthetase | ATP + L-Cysteine + L-Glutamate => ADP + Gamma-L-Glutamyl-L-cysteine + H+ + Phosphate | cytosol | 6.3.2.2 | WP_196222097.1 | -
Glutathione synthetase | ATP + Gamma-L-Glutamyl-L-cysteine + Glycine => ADP + Reduced glutathione + H+ + Phosphate | cytosol | 6.3.2.3 | WP_010090583.1 | -
Formaldehyde glutathione ligase (spontaneous) | Formaldehyde + Reduced glutathione <=> Hydroxymethylglutathione | cytosol | 4.4.1.22 | none (spontaneous) | -
Formaldehyde dehydrogenase | Hydroxymethylglutathione + NAD+ <=> S-Formylglutathione + H+ + NADH | cytosol | 1.1.1, 1.1.1.284 | WP_034193640.1 | -
S-Formylglutathione hydralase | S-Formylglutathione + H2O => Formate + Reduced glutathione + H+ | cytosol | 3.1.2.12 | WP_060237782.1 or WP_069240657.1 | -
Glutathione oxidoreductase | Oxidized glutathione + H+ + NADPH <=> 2 Reduced glutathione + NADP+ | cytosol | 1.8.1.7 | WP_069239222.1 | -
Glutamyl-tRNA synthetase | ATP + L-Glutamate + TRNA (Glu) => AMP + L-Glutamyl-tRNA(Glu) + Diphosphate | cytosol | 6.1.1.24 | WP_060232434.1 | -
Glutamyl-tRNA reductase | L-Glutamyl-tRNA(Glu) + H+ + NADPH => L-Glutamate 1-semialdehyde + NADP+ + TRNA (Glu) | cytosol | 1.2.1.70 | WP_060232647.1 | -
Glutamate-1-semialdehyde aminotransferase | L-Glutamate 1-semialdehyde <=> 5-Amino-4-oxopentanoate | cytosol | 5.4.3.8 | WP_060231465.1 or WP_069239846.1 | -
Porphobilinogen synthase | 2 5-Amino-4-oxopentanoate => H+ + 2 H2O + Porphobilinogen | cytosol | 4.2.1.24 | WP_060234178.1 | -
Hydroxymethylbilane synthase | H2O + 4 Porphobilinogen => Hydroxymethylbilane + 4 Ammonium | cytosol | 4.3.1.8 | WP_069238564.1 or WP_069239371.1 | -
Uroporphyrinogen-III synthase | Hydroxymethylbilane => H2O + Uroporphyrinogen III | cytosol | 4.2.1.75 | WP_060232147.1 | -
Uroporphyrinogen methyltransferase | 2 S-Adenosyl-L-methionine + Uroporphyrinogen III => 2 S-Adenosyl-L-homocysteine + Dihydrosirohydrochlorin + H+ | cytosol | 2.1.1.107 | WP_059612799.1 or WP_060238713.1 | -
Sirohydrochlorin dehydrogenase (NAD) | Dihydrosirohydrochlorin + NAD+ => H+ + NADH + Sirohydrochlorin | cytosol | 1.3.1.76 | WP_059612799.1 | -
Uroporphyrinogen decarboxylase (uroporphyrinogen III) | 4 H+ + Uroporphyrinogen III => 4 CO2 + Coproporphyrinogen III | cytosol | 4.1.1.37 | WP_060231198.1 | -
Coproporphyrinogen oxidase (O2 required) | Coproporphyrinogen III + 2 H+ + O2 => 2 CO2 + 2 H2O + Protoporphyrinogen IX | cytosol | 1.3.3.3 | WP_060231990.1 | -
Protoporphyrinogen oxidase (aerobic) | 1.5 O2 + Protoporphyrinogen IX => 3 H2O + Protoporphyrin | cytosol | 1.3.3.4 | WP_010091334.1 or WP_060232650.1 or WP_069239484.1 | -
Oxygen Independent coproporphyrinogen-III oxidase | 2 S-Adenosyl-L-methionine + Coproporphyrinogen III => 2 CO2 + 2 5'-Deoxyadenosine + 2 L-Methionine + Protoporphyrinogen IX | cytosol | 1.3.99.22 | WP_060231423.1 or WP_196222072.1 | -
O-Phospho-4-hydroxy-L-threonine:2-oxoglutarate aminotransferase | L-Glutamate + 2-Oxo-3-hydroxy-4-phosphobutanoate <=> 2-Oxoglutarate + O-Phospho-4-hydroxy-L-threonine | cytosol | 2.6.1.52 | WP_060231215.1 | -
S-adenosylmethione:2-demthylmenaquinole methyltransferase (menaquinone 8) | 2-Demethylmenaquinol 8 + S-Adenosyl-L-methionine => S-Adenosyl-L-homocysteine + H+ + Menaquinol 8 | cytosol | 2.1.1.163 | WP_010090706.1 | -
4-amino-2-methyl-5-phosphomethylpyrimidine synthetase | 5-amino-1-(5-phospho-D-ribosyl)imidazole + H2O + NAD+ => 4-Amino-2-methyl-5-phosphomethylpyrimidine + 2 Formate + 3 H+ + NADH | cytosol | - | WP_042583550.1 | -
Phosphomethylpyrimidine kinase | 4-Amino-2-methyl-5-phosphomethylpyrimidine + ATP => 2-Methyl-4-amino-5-hydroxymethylpyrimidine diphosphate + ADP | cytosol | 2.7.4.7 | WP_060235040.1 or WP_069238997.1 | -
2-Methyl-4-amino-5-hydroxymethylpyrimidine diphosphatase | 2-Methyl-4-amino-5-hydroxymethylpyrimidine diphosphate + H2O => 4-Amino-2-methyl-5-phosphomethylpyrimidine + H+ + Phosphate | cytosol | - | WP_060236223.1 | -
Aspartate 1-decarboxylase | L-Aspartate + H+ => Beta-Alanine + CO2 | cytosol | 4.1.1.15 | WP_010091002.1 or WP_069239877.1 | -
Pantothenate synthase | Beta-Alanine + ATP + (R)-Pantoate => AMP + H+ + (R)-Pantothenate + Diphosphate | cytosol | 6.3.2.1 | WP_010091003.1 | -
Pantothenate kinase | ATP + (R)-Pantothenate => D-4'-Phosphopantothenate + ADP + H+ | cytosol | 2.7.1.33 | WP_060235886.1 | -
Phosphopantothenate-cysteine ligase | D-4'-Phosphopantothenate + CTP + L-Cysteine => N-((R)-4-Phosphopantothenoyl)-L-cysteine + CMP + H+ + Diphosphate | cytosol | 6.3.2.5 | WP_060232269.1 | -
Phosphopantothenoylcysteine decarboxylase | N-((R)-4-Phosphopantothenoyl)-L-cysteine + H+ => CO2 + Pantetheine 4'-phosphate | cytosol | 4.1.1.36 | WP_060232269.1 | -
Pantetheine-phosphate adenylyltransferase | ATP + H+ + Pantetheine 4'-phosphate => Dephospho-CoA + Diphosphate | cytosol | 2.7.7.3 | WP_010090649.1 | -
Dephospho-CoA kinase | ATP + Dephospho-CoA => ADP + CoA + H+ | cytosol | 2.7.1.24 | WP_060236337.1 | -
L-aspartate oxidase | L-Aspartate + O2 => H+ + Hydrogen peroxide + Iminoaspartate | cytosol | 1.4.3.16 | WP_060232250.1 | -
Quinolinate synthase | Dihydroxyacetone phosphate + Iminoaspartate => 2 H2O + Phosphate + Quinolinate | cytosol | 2.5.1.72 | WP_060232256.1 | -
Nicotinate-nucleotide diphosphorylase (carboxylating) | 2 H+ + 5-Phospho-alpha-D-ribose 1-diphosphate + Quinolinate => CO2 + Nicotinate D-ribonucleotide + Diphosphate | cytosol | 2.4.2.19 | WP_060232253.1 | -
Biotin synthase (ala-L producing) | L-Cysteine + Dethiobiotin => L-Alanine + Biotin + 2 H+ | cytosol | - | WP_060235846.1 | -
Biotin synthase | S-Adenosyl-L-methionine + Dethiobiotin + Sulfur => Biotin + 5'-Deoxyadenosine + H+ + L-Methionine | cytosol | 2.8.1.6 | WP_060235846.1 | -
Chorismate pyruvate lyase | Chorismate => 4-Hydroxybenzoate + Pyruvate | cytosol | 4.1.3.40 | WP_010091087.1 | -
Cyclic pyranopterin monophosphate synthase | GTP + H2O => Cyclic pyranopterin monophosphate + Diphosphate | cytosol | 4.1.99.18 | WP_069239326.1 or (WP_060234551.1 and WP_069239326.1) | -
3,4-Dihydroxy-2-butanone-4-phosphate synthase | D-Ribulose 5-phosphate => 3,4-dihydroxy-2-butanone 4-phosphate + Formate + H+ | cytosol | 4.1.99.12 | WP_060231470.1 or WP_060233549.1 or WP_069239311.1 | -
Riboflavin synthase | 4-(1-D-Ribitylamino)-5-aminouracil + 3,4-dihydroxy-2-butanone 4-phosphate => 6,7-Dimethyl-8-(1-D-ribityl)lumazine + 2 H2O + Phosphate | cytosol | 2.5.1.78 | WP_010091647.1 or WP_011881512.1 | -
Riboflavin synthase | 2 6,7-Dimethyl-8-(1-D-ribityl)lumazine => 4-(1-D-Ribitylamino)-5-aminouracil + Riboflavin | cytosol | 2.5.1.9 | WP_010091647.1 | -
Flavin reductase (NAD) | H+ + NADH + Riboflavin => NAD+ + Reduced riboflavin | cytosol | 1.5.1.41 | - | -
Riboflavin kinase | ATP + Riboflavin => ADP + FMN + H+ | cytosol | 2.7.1.26 | WP_060232263.1 or WP_060237793.1 | -
FMN adenylyltransferase | ATP + FMN + H+ => FAD + Diphosphate | cytosol | 2.7.7.2 | WP_060232263.1 | -
FMN reductase | FMN + H+ + NADH => Reduced FMN + NAD+ | cytosol | 1.5.1.42 | WP_010089910.1 or WP_011882212.1 | -
FMN reductase | FMN + H+ + NADPH => Reduced FMN + NADP+ | cytosol | 1.5.1.39 | WP_011882212.1 | -
2,3-dihydroxybenzoylserine hydrolase | 2,3-dihydroxybenzoylserine + H2O => 2,3-Dihydroxybenzoate + L-Serine | cytosol | - | - | -
2,3-dihydro-2,3-dihydroxybenzoate dehydrogenase | 2,3-Dihydro-2,3-dihydroxybenzoate + NAD+ <=> 2,3-Dihydroxybenzoate + H+ + NADH | cytosol | 1.3.1.28 | WP_014723959.1 or WP_069239359.1 | -
2,3-dihydroxybenzoate adenylate synthase | 2,3-Dihydroxybenzoate + ATP => (2,3-Dihydroxybenzoyl)adenylate + Diphosphate | cytosol | 2.7.7.58 | - | -
Enterochelin synthase | 3 (2,3-Dihydroxybenzoyl)adenylate + 3 L-seryl-AMP => 6 AMP + Enterochelin + 6 H+ | cytosol | - | - | -
(L-seryl)adenylate synthase | ATP + H+ + L-Serine <=> Diphosphate + L-seryl-AMP | cytosol | - | - | -
1-Deoxy-D-xylulose kinase | ATP + 1-deoxy-D-xylulose => ADP + 1-deoxy-D-xylulose 5-phosphate + H+ | cytosol | 2.7.1 | WP_060232529.1 or WP_069239334.1 | -
Erythrose 4-phosphate dehydrogenase | D-Erythrose 4-phosphate + H2O + NAD+ <=> 4-Phospho-D-erythronate + 2 H+ + NADH | cytosol | 1.2.1.72 | - | -
Erythronate 4-phosphate (4per) dehydrogenase | 4-Phospho-D-erythronate + NAD+ <=> H+ + NADH + 2-Oxo-3-hydroxy-4-phosphobutanoate | cytosol | 1.1.1.290 | - | -
GDP diphosphokinase | ATP + GDP => AMP + H+ + Guanosine 3',5'-bis(diphosphate) | cytosol | 2.7.6.5 | WP_029226455.1 | -
Guanosine-3',5'-bis(diphosphate) 3'-diphosphatase | H2O + Guanosine 3',5'-bis(diphosphate) => GDP + Diphosphate | cytosol | 3.1.7.2 | WP_029226455.1 | -
Glutathione hydralase (periplasmic) | Reduced glutathione + H2O => Cys-Gly + L-Glutamate | periplasm | 3.4.19, 3.4.19.13 | WP_059894852.1 | -
GTP cyclohydrolase I | GTP + H2O => 2-Amino-4-hydroxy-6-(erythro-1,2,3-trihydroxypropyl)dihydropteridine triphosphate + Formate + H+ | cytosol | 3.5.4.16 | WP_010093352.1 or WP_011880035.1 | -
Dihydroneopterin triphosphate pyrophosphatase | 2-Amino-4-hydroxy-6-(erythro-1,2,3-trihydroxypropyl)dihydropteridine triphosphate + H2O => Dihydroneopterin monophosphate + H+ + Diphosphate | cytosol | 3.6.1.67 | WP_060234176.1 or WP_060236851.1 or WP_069239054.1 or WP_069239060.1 or WP_069239138.1 | -
Dihydroneopterin monophosphate dephosphorylase | Dihydroneopterin monophosphate + H2O => Dihydroneopterin + Phosphate | cytosol | 3.6.1.- | WP_059475219.1 or WP_060234176.1 or WP_069239054.1 or WP_069239138.1 | -
Dihydroneopterin aldolase reversible | Dihydroneopterin <=> 6-hydroxymethyl dihydropterin + Glycolaldehyde | cytosol | 4.1.2.25 | WP_060235135.1 | -
6-hydroxymethyl-dihydropterin pyrophosphokinase | 6-hydroxymethyl dihydropterin + ATP => 6-hydroxymethyl-dihydropterin pyrophosphate + AMP + H+ | cytosol | 2.7.6.3 | WP_060236161.1 | -
GTP cyclohydrolase II (25drapp) | GTP + 3 H2O => 2,5-Diamino-6-(ribosylamino)-4-(3H)-pyrimidinone 5'-phosphate + Formate + 2 H+ + Diphosphate | cytosol | 3.5.4.25 | WP_060231470.1 or WP_060233549.1 | -
Diaminohydroxyphosphoribosylaminopryrimidine deaminase (25drapp) | 2,5-Diamino-6-(ribosylamino)-4-(3H)-pyrimidinone 5'-phosphate + H+ + H2O => 5-Amino-6-(5'-phosphoribosylamino)uracil + Ammonium | cytosol | 3.5.4.26 | WP_069238981.1 | -
5-amino-6-(5-phosphoribosylamino)uracil reductase | 5-Amino-6-(5'-phosphoribosylamino)uracil + H+ + NADPH => 5-Amino-6-(5'-phosphoribitylamino)uracil + NADP+ | cytosol | 1.1.1.193 | WP_069238981.1 | -
Pyrimidine phosphatase | 5-Amino-6-(5'-phosphoribitylamino)uracil + H2O => 4-(1-D-Ribitylamino)-5-aminouracil + Phosphate | cytosol | 3.1.3.- | WP_060236035.1 | -
GTP diphosphokinase | ATP + GTP => AMP + Guanosine 3'-diphosphate 5'-triphosphate + H+ | cytosol | 2.7.6.5 | WP_060237530.1 | -
Guanosine 3'-diphosphate 5'-triphosphate 3'-diphosphatase | Guanosine 3'-diphosphate 5'-triphosphate + H2O => GTP + Diphosphate | cytosol | 3.1.7.2 | WP_029226455.1 | -
Guanosine-5'-triphosphate,3'-diphosphate diphosphatase | Guanosine 3'-diphosphate 5'-triphosphate + H2O => H+ + Phosphate + Guanosine 3',5'-bis(diphosphate) | cytosol | 3.6.1.40 | WP_059537697.1 | -
Hydroxymethylpyrimidine kinase (ATP) | 4-Amino-5-hydroxymethyl-2-methylpyrimidine + ATP => 4-Amino-2-methyl-5-phosphomethylpyrimidine + ADP + H+ | cytosol | 2.7.1.49 | WP_010091876.1 or WP_060235040.1 or WP_069238997.1 | -
Isochorismate synthase | Chorismate <=> Isochorismate | cytosol | 5.4.4.2 | - | -
Isochorismatase | H2O + Isochorismate => 2,3-Dihydro-2,3-dihydroxybenzoate + Pyruvate | cytosol | 3.3.2.1 | WP_069240281.1 | -
Lipoyl(octanoyl) transferase | H+ + Octanoyl-ACP (n-C8:0ACP) => Acyl carrier protein + Octanoate (protein bound) | cytosol | - | WP_060235911.1 | -
3-methyl-2-oxobutanoate hydroxymethyltransferase | 3-Methyl-2-oxobutanoate + H2O + 5,10-Methylenetetrahydrofolate => 2-Dehydropantoate + 5,6,7,8-Tetrahydrofolate | cytosol | 2.1.2.11 | WP_042583171.1 | -
2-dehydropantoate 2-reductase | 2-Dehydropantoate + H+ + NADPH => NADP+ + (R)-Pantoate | cytosol | 1.1.1.169 | WP_011880057.1 or WP_069238677.1 or WP_069240358.1 or WP_069240614.1 | -
NAD diphosphatase | H2O + NAD+ => AMP + 2 H+ + NMN | cytosol | 3.6.1.9 | WP_010092485.1 or WP_042583747.1 or WP_060235030.1 | -
Nicotinamide-nucleotide adenylyltransferase | ATP + H+ + NMN => NAD+ + Diphosphate | cytosol | 2.7.7.18 | WP_060233380.1 | -
NAD kinase | ATP + NAD+ => ADP + H+ + NADP+ | cytosol | 2.7.1.23 | WP_069239024.1 | -
NAD nucleosidase | H2O + NAD+ => ADPribose + H+ + Nicotinamide | cytosol | 3.5.1.- | - | -
Nicotinamidase | H2O + Nicotinamide => Nicotinate + Ammonium | cytosol | 3.5.1.19 | WP_060234965.1 or WP_069240281.1 | -
Nicotinic acid mononucleotide pyrophosphorylase | ATP + H2O + Nicotinate + 5-Phospho-alpha-D-ribose 1-diphosphate => ADP + Nicotinate D-ribonucleotide + Phosphate + Diphosphate | cytosol | 6.3.4.21 | WP_060234557.1 | -
NAD synthase (nh3) | ATP + Deamino-NAD+ + Ammonium => AMP + H+ + NAD+ + Diphosphate | cytosol | 6.3.1.5 | WP_010091040.1 or WP_069240494.1 | -
Pyridoxamine kinase | ATP + Pyridoxamine => ADP + H+ + Pyridoxamine 5'-phosphate | cytosol | 2.7.1.35 | WP_010091876.1 | -
Ribosylnicotinamide kinase | ATP + N Ribosylnicotinamide C11H15N2O5 => ADP + H+ + NMN | cytosol | 2.7.1.22 | WP_069238696.1 | -
O-succinylbenzoate-CoA synthase | 2-Succinyl-6-hydroxy-2,4-cyclohexadiene-1-carboxylate => H2O + O-Succinylbenzoate | cytosol | 4.2.1.113 | WP_069239574.1 | -
O-succinylbenzoate-CoA ligase | ATP + CoA + O-Succinylbenzoate => AMP + Diphosphate + O-Succinylbenzoyl-CoA | cytosol | 6.2.1.26 | WP_060233045.1 | -
1,4-dihydroxy-2-napthoyl-CoA synthase | H+ + O-Succinylbenzoyl-CoA => 1,4-dihydroxy-2-napthoyl-CoA + H2O | cytosol | - | - | -
1,4-dihydroxy-2-napthoyl-CoA thioesterase | 1,4-dihydroxy-2-napthoyl-CoA + H2O => CoA + 1,4-Dihydroxy-2-naphthoate + H+ | cytosol | - | WP_069239014.1 | -
Thiamine kinase | ATP + Thiamin => ADP + H+ + Thiamin monophosphate | cytosol | 2.7.1.89 | - | -
Tyrosine lyase | S-Adenosyl-L-methionine + NADPH + L-Tyrosine => P-Cresol + 5'-Deoxyadenosine + Dehydroglycine + H+ + L-Methionine + NADP+ | cytosol | 4.1.99.19 | WP_060234203.1 | -

Genes: WP_060236223.1, WP_088580097.1, WP_060234959.1, WP_069239021.1, WP_060232614.1, WP_060237066.1, WP_069239895.1, WP_010090706.1, WP_059483460.1, WP_042583550.1, WP_069238981.1, WP_010091002.1, WP_069239877.1, WP_060232250.1, WP_060234553.1, WP_060234552.1, WP_060235846.1, WP_060235993.1, WP_010091087.1, WP_069239326.1, WP_060234551.1, WP_060231990.1, WP_060231423.1, WP_196222072.1, WP_060231470.1, WP_060233549.1, WP_069239311.1, WP_014723959.1, WP_069239359.1, WP_060232964.1, WP_069238949.1, WP_010089192.1, WP_069239014.1, WP_060235135.1, WP_069239408.1, WP_060233859.1, WP_010090946.1, WP_010091744.1, WP_059475219.1, WP_060234176.1, WP_069239054.1, WP_069239138.1, WP_060236851.1, WP_069239060.1, WP_060236337.1, WP_011880057.1, WP_069238677.1, WP_069240358.1, WP_069240614.1, WP_060235027.1, WP_069240035.1, WP_060232529.1, WP_069239334.1, WP_034193640.1, WP_069239023.1, WP_060232263.1, WP_010089910.1, WP_011882212.1, WP_060231465.1, WP_069239846.1, WP_029226455.1, WP_196222097.1, WP_060232647.1, WP_060232434.1, WP_060235050.1, WP_069239222.1, WP_059894852.1, WP_010090583.1, WP_010093352.1, WP_011880035.1, WP_059537697.1, WP_060237530.1, WP_010091422.1, WP_010090611.1, WP_069238564.1, WP_069239371.1, WP_010091876.1, WP_060235040.1, WP_069238997.1, WP_060236161.1, WP_059475425.1, WP_010091951.1, WP_011880123.1, WP_069239100.1, WP_010091953.1, WP_069240281.1, WP_060235911.1, WP_060235913.1, WP_060234703.1, WP_069239386.1, WP_060234991.1, WP_060234992.1, WP_060234937.1, WP_042583171.1, WP_080434911.1, WP_069238702.1, WP_010090587.1, WP_060237843.1, WP_010092485.1, WP_042583747.1, WP_060235030.1, WP_069239024.1, WP_010091040.1, WP_069240494.1, WP_060234557.1, WP_060233380.1, WP_060234965.1, WP_060232253.1, WP_010091260.1, WP_060231215.1, WP_060232652.1, WP_069238982.1, WP_010090709.1, WP_010091003.1, WP_059478793.1, WP_060236804.1, WP_069238938.1, WP_060236035.1, WP_060235886.1, WP_060234178.1, WP_060232269.1, WP_010091334.1, WP_060232650.1, WP_069239484.1, WP_010090649.1, WP_069239126.1, WP_060232256.1, WP_060237793.1, WP_010091647.1, WP_011881512.1, WP_069238696.1, WP_060237782.1, WP_069240657.1, WP_059612799.1, WP_060233045.1, WP_069239574.1, WP_010091502.1, WP_060234203.1, WP_014725703.1, WP_060233828.1, WP_011880181.1, WP_080484276.1, WP_010092065.1, WP_060238713.1, WP_060232147.1, WP_060231198.1